AGORA2 Escherichia coli MP021017 5: Fluorobenzoate degradation
Organism: Escherichia coli MP021017 5
3 reactions and 1 gene.

1. 3-fluorocyclohexadiene-cis,cis-1,2-diol-1-carboxylate:NAD+oxidoreductase (decarboxylating)
   3-Fluorocyclohexadiene-cis,cis-1,2-diol-1-carboxylate + NAD+ → 3-Fluorocatechol + CO2 + NADH  (cytosol)
   Genes: WP_000347657.1

2. 4-fluorocyclohexadiene-cis,cis-1,2-diol-1-carboxylate:NAD+oxidoreductase (decarboxylating)
   4-Fluorocyclohexadiene-cis,cis-1,2-diol-1-carboxylate + NAD+ ⇌ 4-Fluorocatechol + CO2 + NADH  (cytosol)
   Genes: WP_000347657.1

3. 5-Fluorocyclohexadiene-cis,cis-1,2-diol-1-carboxylate:NAD+oxidoreductase (decarboxylating)
   5-Fluorocyclohexadiene-cis,cis-1,2-diol-1-carboxylate + NAD+ ⇌ 4-Fluorocatechol + CO2 + NADH  (cytosol)
   Genes: WP_000347657.1